M_barkeri_model_iMG746_trimmed_nocaps (PhysiCelldFBA/pcdfba-release-runs): Coenzyme M Biosynthesis
Organism: an organism or community that the file does not name
6 reactions and 5 genes.

reaction | equation | compartment | EC | gene rule | PMID
LCYSTS: L-Cysteate syntahse | H + O-Phospho-L-serine + Sulfite => Phosphate + L-Cysteate | cytoplasm | - | Mbar_A3541 | -
LCYSTAT: L-Cysteate:2-oxoglutarate aminotransferase | 2-Oxoglutarate + L-Cysteate <=> 3-Sulfopyruvate + L-Glutamate | cytoplasm | 2.6.1.1 | Mbar_A1546 or Mbar_A2083 or Mbar_A3113 | -
SPDC: sulfopyruvate decarboxylase | 3-Sulfopyruvate + H => 2-sulfoacetaldehyde + CO2 | cytoplasm | 4.1.1.79 | Mbar_A3542 | -
SMTZS: sulfomethyl thiazolidine synthase | 2-sulfoacetaldehyde + L-Cysteine <=> 2-sulfomethyl-thiazolidine-4-carboxylic-acid + H2O | cytoplasm | - | - | -
SECS: sulfoethylcysteine synthase | 2-sulfomethyl-thiazolidine-4-carboxylic-acid + H + Nicotinamide-adenine-dinucleotide--reduced => Nicotinamide-adenine-dinucleotide + sulfoethylcysteine | cytoplasm | - | - | -
COMS: coenzyme M synthase | H2O + sulfoethylcysteine => coenzyme-m + Ammonium + Pyruvate | cytoplasm | - | - | -